# Streptomycin biosynthesis - Trueperella pyogenes TP8
KEGG pathway tpyo00521
Organism: Trueperella pyogenes TP8 (Prokaryotes > Bacteria > Actinomycetota > Trueperella)
The steps and any description are KEGG's general ones. This genome's genes are matched to them by orthology.
Class: Metabolism > Biosynthesis of other secondary metabolites

dTDP-L-Rha biosynthesis, Glc-1P => dTDP-L-Rha (module M00793, complete in this genome):
Step 1: D-Glucose 1-phosphate => dTDP-glucose. dTTP + D-Glucose 1-phosphate <=> Diphosphate + dTDP-glucose (R02328, EC 2.7.7.24). Catalysed by glucose-1-phosphate thymidylyltransferase: X956_02675.
Step 2: dTDP-glucose => dTDP-4-oxo-6-deoxy-D-glucose. dTDP-glucose <=> dTDP-4-oxo-6-deoxy-D-glucose + H2O (R06513, EC 4.2.1.46). Catalysed by dTDP-glucose 4,6-dehydratase: X956_02555.
Step 3: dTDP-4-oxo-6-deoxy-D-glucose <=> dTDP-4-dehydro-beta-L-rhamnose (R06514, EC 5.1.3.13). Catalysed by dTDP-4-dehydrorhamnose 3,5-epimerase: X956_05040.
Step 4: dTDP-4-dehydro-beta-L-rhamnose => dTDP-L-rhamnose. dTDP-L-rhamnose + NADP+ <=> dTDP-4-dehydro-beta-L-rhamnose + NADPH + H+ (R02777, EC 1.1.1.133). Catalysed by dTDP-4-dehydrorhamnose reductase: X956_02670.

Further reactions:
* D-Glucose 1-phosphate <=> D-Glucose 6-phosphate (R08639, EC 5.4.2.2). Catalysed by phosphoglucomutase: X956_00865.
* 1D-myo-Inositol 3-phosphate => myo-Inositol. 1D-myo-Inositol 3-phosphate + H2O <=> myo-Inositol + Orthophosphate (R01187, EC 3.1.3.25). Catalysed by myo-inositol-1(or 4)-monophosphatase: X956_02690, X956_00810.
* myo-Inositol => 2,4,6/3,5-Pentahydroxycyclohexanone. myo-Inositol + NAD+ <=> 2,4,6/3,5-Pentahydroxycyclohexanone + NADH + H+ (R01183, EC 1.1.1.18). Catalysed by myo-inositol 2-dehydrogenase / D-chiro-inositol 1-dehydrogenase: X956_00780, X956_00790.
* D-Glucose => D-Glucose 6-phosphate. ATP + D-Glucose <=> ADP + D-Glucose 6-phosphate (R00299, EC 2.7.1.2). Catalysed by glucokinase: X956_08170, X956_00645, X956_09600.

Modules complete in this genome:
* dTDP-L-Rha biosynthesis, Glc-1P => dTDP-L-Rha (M00793)
